Pathway: Metabolic pathways - Tritonibacter mobilis (part 4 of 8)
KEGG pathway rmb01100
Organism: Tritonibacter mobilis (Prokaryotes > Bacteria > Alphaproteobacteria > Tritonibacter)
Genes are placed on KEGG's reference pathway by orthology. The organism may not use every step.

Heme biosynthesis, plants and bacteria, glutamate => heme (module M00121, partly present)
3) (S)-4-Amino-5-oxopentanoate <=> 5-Aminolevulinate. 5-Aminolevulinate <=> (S)-4-Amino-5-oxopentanoate (R02272, EC 5.4.3.8). Catalysed by glutamate-1-semialdehyde 2,1-aminomutase: K529_016650.
4) 5-Aminolevulinate <=> Porphobilinogen. 2 5-Aminolevulinate <=> Porphobilinogen + 2 H2O (R00036, EC 4.2.1.24). Catalysed by porphobilinogen synthase: K529_006815.
5) Porphobilinogen <=> Hydroxymethylbilane. 4 Porphobilinogen + H2O <=> Hydroxymethylbilane + 4 Ammonia (R00084, EC 2.5.1.61). Catalysed by hydroxymethylbilane synthase: K529_012120.
6) Hydroxymethylbilane <=> Uroporphyrinogen III. Hydroxymethylbilane <=> Uroporphyrinogen III + H2O (R03165, EC 4.2.1.75). Catalysed by uroporphyrinogen-III synthase: K529_014400.
7) Uroporphyrinogen III <=> Coproporphyrinogen III. Uroporphyrinogen III <=> Coproporphyrinogen III + 4 CO2 (R03197, EC 4.1.1.37). Catalysed by uroporphyrinogen decarboxylase: K529_012115.
8) Coproporphyrinogen III <=> Protoporphyrinogen IX. Coproporphyrinogen III + Oxygen <=> Protoporphyrinogen IX + 2 CO2 + 2 H2O (R03220, EC 1.3.3.3). Catalysed by coproporphyrinogen III oxidase: K529_012135. Alternatively: Coproporphyrinogen III + 2 S-Adenosyl-L-methionine <=> Protoporphyrinogen IX + 2 CO2 + 2 L-Methionine + 2 5'-Deoxyadenosine (R06895, EC 1.3.98.3). Catalysed by oxygen-independent coproporphyrinogen III oxidase: K529_012235, K529_017385.
9) Protoporphyrinogen IX <=> Protoporphyrin. Protoporphyrinogen IX + 3 Acceptor <=> Protoporphyrin + 3 Reduced acceptor (R12605, EC 1.3.99.-). Catalysed by protoporphyrinogen IX oxidase: K529_014575.
10) Protoporphyrin <=> Heme. Protoporphyrin + Fe2+ <=> Heme + 2 H+ (R00310, EC 4.98.1.1). Catalysed by protoporphyrin/coproporphyrin ferrochelatase: hemH (K529_014765).

Cobalamin biosynthesis, anaerobic, uroporphyrinogen III => sirohydrochlorin => cobyrinate a,c-diamide (module M00924, partly present)
1) Uroporphyrinogen III <=> Precorrin 2. Reaction R03194 (K529_002760, K529_005405), as in step 1 of module M00925.
2) Precorrin 2 <=> Sirohydrochlorin. Reaction R03947. No gene is listed for this step.
3) Sirohydrochlorin <=> Cobalt-sirohydrochlorin. Reaction R05807. No gene is listed for this step.
4) Cobalt-sirohydrochlorin <=> Cobalt-factor III. Cobalt-sirohydrochlorin + S-Adenosyl-L-methionine <=> Cobalt-factor III + S-Adenosyl-L-homocysteine (R05808, EC 2.1.1.151). Catalysed by precorrin-2/cobalt-factor-2 C20-methyltransferase: K529_002795.
5) Cobalt-factor III <=> Cobalt-precorrin 4. S-Adenosyl-L-methionine + Cobalt-factor III + Reduced acceptor <=> S-Adenosyl-L-homocysteine + Cobalt-precorrin 4 + Acceptor (R11580, EC 2.1.1.272). Catalysed by precorrin-3B C17-methyltransferase / cobalt-factor III methyltransferase: K529_002790.
6) Cobalt-precorrin 4 <=> Cobalt-precorrin 5A. Cobalt-precorrin 4 + S-Adenosyl-L-methionine <=> Cobalt-precorrin 5A + S-Adenosyl-L-homocysteine (R05810, EC 2.1.1.271). Catalysed by precorrin-4/cobalt-precorrin-4 C11-methyltransferase: K529_002770.
7) Cobalt-precorrin 5A <=> Cobalt-precorrin 5B. Cobalt-precorrin 5A + H2O <=> Cobalt-precorrin 5B + Acetaldehyde (R07772, EC 3.7.1.12). Catalysed by cobalt-precorrin 5A hydrolase: K529_002775.
8) Cobalt-precorrin 5B <=> Cobalt-precorrin 6. Reaction R07773. No gene is listed for this step.
9) Cobalt-precorrin 6 <=> Cobalt-dihydro-precorrin 6. Cobalt-precorrin 6 + NADH + H+ <=> Cobalt-dihydro-precorrin 6 + NAD+ (R05812, EC 1.3.1.106). Catalysed by precorrin-6A/cobalt-precorrin-6A reductase: K529_002785.
10) Cobalt-dihydro-precorrin 6 <=> Cobalt-precorrin 7. Cobalt-dihydro-precorrin 6 + S-Adenosyl-L-methionine <=> Cobalt-precorrin 7 + S-Adenosyl-L-homocysteine + CO2 (R07774, EC 2.1.1.196). Catalysed by precorrin-6B C5,15-methyltransferase / cobalt-precorrin-6B C5,C15-methyltransferase: K529_002780.
11) Cobalt-precorrin 7 <=> Cobalt-precorrin 8. Cobalt-precorrin 7 + S-Adenosyl-L-methionine <=> Cobalt-precorrin 8 + S-Adenosyl-L-homocysteine (R07775, EC 2.1.1.289). Catalysed by precorrin-6B C5,15-methyltransferase / cobalt-precorrin-6B C5,C15-methyltransferase: K529_002780.
12) Cobalt-precorrin 8 <=> Cobyrinate (R05814, EC 5.4.99.60). Catalysed by precorrin-8X/cobalt-precorrin-8 methylmutase: cobH.
13) Cobyrinate <=> Cob(II)yrinate a,c diamide. Cobyrinate + 2 L-Glutamine + 2 ATP + 2 H2O <=> Cob(II)yrinate a,c diamide + 2 L-Glutamate + 2 ADP + 2 Orthophosphate (R05815, EC 6.3.5.11). Catalysed by cobyrinic acid a,c-diamide synthase: K529_002765.

Histidine biosynthesis, PRPP => histidine (module M00026, partly present)
1) 5-Phospho-alpha-D-ribose 1-diphosphate <=> 1-(5-Phospho-D-ribosyl)-ATP. 1-(5-Phospho-D-ribosyl)-ATP + Diphosphate <=> ATP + 5-Phospho-alpha-D-ribose 1-diphosphate (R01071, EC 2.4.2.17). Catalysed by ATP phosphoribosyltransferase: K529_011035; ATP phosphoribosyltransferase regulatory subunit: K529_011040.
2) 1-(5-Phospho-D-ribosyl)-ATP <=> Phosphoribosyl-AMP. 1-(5-Phospho-D-ribosyl)-ATP + H2O <=> Phosphoribosyl-AMP + Diphosphate (R04035, EC 3.6.1.31). Catalysed by phosphoribosyl-ATP pyrophosphohydrolase: K529_003630.
3) Phosphoribosyl-AMP <=> 5-(5-Phospho-D-ribosylaminoformimino)-1-(5-phosphoribosyl)-imidazole-4-carboxamide. Phosphoribosyl-AMP + H2O <=> 5-(5-Phospho-D-ribosylaminoformimino)-1-(5-phosphoribosyl)-imidazole-4-carboxamide (R04037, EC 3.5.4.19). Catalysed by phosphoribosyl-AMP cyclohydrolase: K529_006595.
4) 5-(5-Phospho-D-ribosylaminoformimino)-1-(5-phosphoribosyl)-imidazole-4-carboxamide <=> N-(5'-Phospho-D-1'-ribulosylformimino)-5-amino-1-(5''-phospho-D-ribosyl)-4-imidazolecarboxamide (R04640, EC 5.3.1.16). Catalysed by phosphoribosylformimino-5-aminoimidazole carboxamide ribotide isomerase: K529_003650, K529_008120.
5) N-(5'-Phospho-D-1'-ribulosylformimino)-5-amino-1-(5''-phospho-D-ribosyl)-4-imidazolecarboxamide <=> D-erythro-1-(Imidazol-4-yl)glycerol 3-phosphate. N-(5'-Phospho-D-1'-ribulosylformimino)-5-amino-1-(5''-phospho-D-ribosyl)-4-imidazolecarboxamide + L-Glutamine <=> D-erythro-1-(Imidazol-4-yl)glycerol 3-phosphate + 1-(5'-Phosphoribosyl)-5-amino-4-imidazolecarboxamide + L-Glutamate (R04558, EC 4.3.2.10). Catalysed by imidazole glycerol-phosphate synthase subunit HisF: K529_003635; imidazole glycerol-phosphate synthase subunit HisH: K529_003675.
6) D-erythro-1-(Imidazol-4-yl)glycerol 3-phosphate <=> 3-(Imidazol-4-yl)-2-oxopropyl phosphate. D-erythro-1-(Imidazol-4-yl)glycerol 3-phosphate <=> 3-(Imidazol-4-yl)-2-oxopropyl phosphate + H2O (R03457, EC 4.2.1.19). Catalysed by imidazoleglycerol-phosphate dehydratase: K529_003690.
7) 3-(Imidazol-4-yl)-2-oxopropyl phosphate <=> L-Histidinol phosphate. L-Histidinol phosphate + 2-Oxoglutarate <=> 3-(Imidazol-4-yl)-2-oxopropyl phosphate + L-Glutamate (R03243, EC 2.6.1.9). Catalysed by histidinol-phosphate aminotransferase: K529_003375, K529_004165.
8) L-Histidinol phosphate <=> L-Histidinol. Reaction R03013. No gene is listed for this step.
9) L-Histidinol <=> L-Histidinal. L-Histidinol + NAD+ <=> L-Histidinal + NADH + H+ (R03012, EC 1.1.1.23). Catalysed by histidinol dehydrogenase: K529_017315.
10) L-Histidinal <=> L-Histidine. L-Histidinal + H2O + NAD+ <=> L-Histidine + NADH + H+ (R01163, EC 1.1.1.23). Catalysed by histidinol dehydrogenase: K529_017315.

KDO2-lipid A biosynthesis, Raetz pathway, LpxL-LpxM type (module M00060, partly present)
1) UDP-N-acetyl-alpha-D-glucosamine <=> UDP-3-O-(3-hydroxytetradecanoyl)-N-acetylglucosamine. (3R)-3-Hydroxytetradecanoyl-[acyl-carrier protein] + UDP-N-acetyl-alpha-D-glucosamine <=> Acyl-carrier protein + UDP-3-O-(3-hydroxytetradecanoyl)-N-acetylglucosamine (R04567, EC 2.3.1.129). Catalysed by UDP-N-acetylglucosamine acyltransferase: K529_006550.
2) UDP-3-O-(3-hydroxytetradecanoyl)-N-acetylglucosamine <=> UDP-3-O-(3-hydroxytetradecanoyl)-D-glucosamine. UDP-3-O-(3-hydroxytetradecanoyl)-N-acetylglucosamine + H2O <=> UDP-3-O-(3-hydroxytetradecanoyl)-D-glucosamine + Acetate (R04587, EC 3.5.1.108). Catalysed by UDP-3-O-[3-hydroxymyristoyl] N-acetylglucosamine deacetylase: K529_009885.
3) UDP-3-O-(3-hydroxytetradecanoyl)-D-glucosamine <=> UDP-2,3-bis(3-hydroxytetradecanoyl)glucosamine. UDP-3-O-(3-hydroxytetradecanoyl)-D-glucosamine + (3R)-3-Hydroxytetradecanoyl-[acyl-carrier protein] <=> UDP-2,3-bis(3-hydroxytetradecanoyl)glucosamine + Acyl-carrier protein (R04550, EC 2.3.1.191). Catalysed by UDP-3-O-[3-hydroxymyristoyl] glucosamine N-acyltransferase: K529_007275.
4) UDP-2,3-bis(3-hydroxytetradecanoyl)glucosamine <=> Lipid X. UDP-2,3-bis(3-hydroxytetradecanoyl)glucosamine + H2O <=> UMP + Lipid X (R04549, EC 3.6.1.54). Catalysed by UDP-2,3-diacylglucosamine hydrolase: K529_006555.
5) UDP-2,3-bis(3-hydroxytetradecanoyl)glucosamine + Lipid X <=> Lipid A disaccharide. UDP-2,3-bis(3-hydroxytetradecanoyl)glucosamine + Lipid X <=> UDP + Lipid A disaccharide (R04606, EC 2.4.1.182). Catalysed by lipid-A-disaccharide synthase: K529_006560.
6) Lipid A disaccharide <=> 2,3,2'3'-Tetrakis(3-hydroxytetradecanoyl)-D-glucosaminyl-1,6-beta-D-glucosamine 1,4'-bisphosphate. ATP + Lipid A disaccharide <=> ADP + 2,3,2'3'-Tetrakis(3-hydroxytetradecanoyl)-D-glucosaminyl-1,6-beta-D-glucosamine 1,4'-bisphosphate (R04657, EC 2.7.1.130). Catalysed by tetraacyldisaccharide 4'-kinase: K529_012790.
7) 2,3,2'3'-Tetrakis(3-hydroxytetradecanoyl)-D-glucosaminyl-1,6-beta-D-glucosamine 1,4'-bisphosphate <=> 3-Deoxy-D-manno-octulosonyl-lipid IV(A). 2,3,2'3'-Tetrakis(3-hydroxytetradecanoyl)-D-glucosaminyl-1,6-beta-D-glucosamine 1,4'-bisphosphate + CMP-3-deoxy-D-manno-octulosonate <=> 3-Deoxy-D-manno-octulosonyl-lipid IV(A) + CMP (R04658, EC 2.4.99.12). Catalysed by 3-deoxy-D-manno-octulosonic-acid transferase: K529_009725, K529_012785.
8) 3-Deoxy-D-manno-octulosonyl-lipid IV(A) <=> KDO2-lipid IVA. 3-Deoxy-D-manno-octulosonyl-lipid IV(A) + CMP-3-deoxy-D-manno-octulosonate <=> KDO2-lipid IVA + CMP (R05074, EC 2.4.99.13). Catalysed by 3-deoxy-D-manno-octulosonic-acid transferase: K529_009725, K529_012785.
9) KDO2-lipid IVA <=> Lauroyl-KDO2-lipid IV(A). Dodecanoyl-[acyl-carrier protein] + KDO2-lipid IVA <=> Lauroyl-KDO2-lipid IV(A) + Acyl-carrier protein (R05146, EC 2.3.1.241). Catalysed by Kdo2-lipid IVA lauroyltransferase/acyltransferase: K529_008340.
10) Lauroyl-KDO2-lipid IV(A) <=> KDO2-lipid A. Reaction R05075. No gene is listed for this step.

Phenylacetate degradation, phenylaxetate => acetyl-CoA/succinyl-CoA (module M00878, partly present)
1) Phenylacetic acid <=> Phenylacetyl-CoA. ATP + Phenylacetic acid + CoA <=> AMP + Diphosphate + Phenylacetyl-CoA (R02539, EC 6.2.1.30). Catalysed by phenylacetate-CoA ligase: K529_001970.
2) Phenylacetyl-CoA <=> 2-(1,2-Epoxy-1,2-dihydrophenyl)acetyl-CoA. Phenylacetyl-CoA + Oxygen + NADPH + H+ <=> 2-(1,2-Epoxy-1,2-dihydrophenyl)acetyl-CoA + H2O + NADP+ (R09838, EC 1.14.13.149). Catalysed by ring-1,2-phenylacetyl-CoA epoxidase subunit PaaB: paaB (K529_017265); ring-1,2-phenylacetyl-CoA epoxidase subunit PaaC: K529_017270; ring-1,2-phenylacetyl-CoA epoxidase subunit PaaD: K529_017275; ring-1,2-phenylacetyl-CoA epoxidase subunit PaaE: K529_017280.
3) 2-(1,2-Epoxy-1,2-dihydrophenyl)acetyl-CoA <=> 2-Oxepin-2(3H)-ylideneacetyl-CoA (R09837, EC 5.3.3.18). Catalysed by 2-(1,2-epoxy-1,2-dihydrophenyl)acetyl-CoA isomerase: K529_001960, K529_007730.
4) 2-Oxepin-2(3H)-ylideneacetyl-CoA <=> 3-Oxo-5,6-dehydrosuberyl-CoA semialdehyde. 2-Oxepin-2(3H)-ylideneacetyl-CoA + H2O <=> 3-Oxo-5,6-dehydrosuberyl-CoA semialdehyde (R09836, EC 3.3.2.12). Catalysed by oxepin-CoA hydrolase / 3-oxo-5,6-dehydrosuberyl-CoA semialdehyde dehydrogenase: K529_001955.
5) 3-Oxo-5,6-dehydrosuberyl-CoA semialdehyde <=> 3-Oxo-5,6-dehydrosuberyl-CoA. 3-Oxo-5,6-dehydrosuberyl-CoA semialdehyde + NADP+ + H2O <=> 3-Oxo-5,6-dehydrosuberyl-CoA + NADPH + H+ (R09820, EC 1.2.1.91). Catalysed by oxepin-CoA hydrolase / 3-oxo-5,6-dehydrosuberyl-CoA semialdehyde dehydrogenase: K529_001955.
6) 3-Oxo-5,6-dehydrosuberyl-CoA <=> 5-Carboxy-2-pentenoyl-CoA. 3-Oxo-5,6-dehydrosuberyl-CoA + CoA <=> 5-Carboxy-2-pentenoyl-CoA + Acetyl-CoA (R09839, EC 2.3.1.223). Catalysed by 2-(1,2-epoxy-1,2-dihydrophenyl)acetyl-CoA isomerase: K529_001960, K529_007730.
7) 5-Carboxy-2-pentenoyl-CoA <=> (3S)-3-Hydroxyadipyl-CoA. 5-Carboxy-2-pentenoyl-CoA + H2O <=> (3S)-3-Hydroxyadipyl-CoA (R06942, EC 4.2.1.17). Catalysed by 3-hydroxyacyl-CoA dehydrogenase / enoyl-CoA hydratase / 3-hydroxybutyryl-CoA epimerase: K529_005765.
8) (3S)-3-Hydroxyadipyl-CoA <=> 3-Oxoadipyl-CoA. (3S)-3-Hydroxyadipyl-CoA + NAD+ <=> 3-Oxoadipyl-CoA + NADH + H+ (R06941, EC 1.1.1.157, 1.1.1.35). Catalysed by 3-hydroxybutyryl-CoA dehydrogenase: K529_000775; 3-hydroxyacyl-CoA dehydrogenase / enoyl-CoA hydratase / 3-hydroxybutyryl-CoA epimerase: K529_005765.
9) 3-Oxoadipyl-CoA <=> Succinyl-CoA. Succinyl-CoA + Acetyl-CoA <=> CoA + 3-Oxoadipyl-CoA (R00829, EC 2.3.1.16). Catalysed by acetyl-CoA acyltransferase: K529_001570.

Riboflavin biosynthesis, plants and bacteria, GTP => riboflavin/FMN/FAD (module M00125, partly present)
1) GTP <=> 2,5-Diamino-6-(5-phospho-D-ribosylamino)pyrimidin-4(3H)-one. GTP + 4 H2O <=> Formate + 2,5-Diamino-6-(5-phospho-D-ribosylamino)pyrimidin-4(3H)-one + 2 Orthophosphate (R00425, EC 3.5.4.25). Catalysed by GTP cyclohydrolase II: K529_000305; 3,4-dihydroxy 2-butanone 4-phosphate synthase / GTP cyclohydrolase II: K529_003255.
2) 2,5-Diamino-6-(5-phospho-D-ribosylamino)pyrimidin-4(3H)-one <=> 5-Amino-6-(5'-phosphoribosylamino)uracil. 2,5-Diamino-6-(5-phospho-D-ribosylamino)pyrimidin-4(3H)-one + H2O <=> 5-Amino-6-(5'-phosphoribosylamino)uracil + Ammonia (R03459, EC 3.5.4.26). Catalysed by diaminohydroxyphosphoribosylaminopyrimidine deaminase / 5-amino-6-(5-phosphoribosylamino)uracil reductase: K529_003225.
3) 5-Amino-6-(5'-phosphoribosylamino)uracil <=> 5-Amino-6-(5'-phospho-D-ribitylamino)uracil. 5-Amino-6-(5'-phospho-D-ribitylamino)uracil + NADP+ <=> 5-Amino-6-(5'-phosphoribosylamino)uracil + NADPH + H+ (R03458, EC 1.1.1.193). Catalysed by diaminohydroxyphosphoribosylaminopyrimidine deaminase / 5-amino-6-(5-phosphoribosylamino)uracil reductase: K529_003225.
4) 5-Amino-6-(5'-phospho-D-ribitylamino)uracil <=> 5-Amino-6-(1-D-ribitylamino)uracil. Reaction R07280. No gene is listed for this step.
5) New starting compound: D-Ribulose 5-phosphate <=> L-3,4-Dihydroxybutan-2-one 4-phosphate. D-Ribulose 5-phosphate <=> L-3,4-Dihydroxybutan-2-one 4-phosphate + Formate (R07281, EC 4.1.99.12). Catalysed by 3,4-dihydroxy 2-butanone 4-phosphate synthase / GTP cyclohydrolase II: K529_003255.
6) 5-Amino-6-(1-D-ribitylamino)uracil + L-3,4-Dihydroxybutan-2-one 4-phosphate <=> 6,7-Dimethyl-8-(D-ribityl)lumazine. 5-Amino-6-(1-D-ribitylamino)uracil + L-3,4-Dihydroxybutan-2-one 4-phosphate <=> 6,7-Dimethyl-8-(D-ribityl)lumazine + 2 H2O + Orthophosphate (R04457, EC 2.5.1.78). Catalysed by 6,7-dimethyl-8-ribityllumazine synthase: K529_003260, K529_020020.
7) 6,7-Dimethyl-8-(D-ribityl)lumazine <=> Riboflavin. 2 6,7-Dimethyl-8-(D-ribityl)lumazine <=> Riboflavin + 5-Amino-6-(1-D-ribitylamino)uracil (R00066, EC 2.5.1.9). Catalysed by riboflavin synthase: K529_003245.
8) Riboflavin <=> FMN. ATP + Riboflavin <=> ADP + FMN (R00549, EC 2.7.1.26). Catalysed by riboflavin kinase / FMN adenylyltransferase: K529_003510.
9) FMN <=> FAD. ATP + FMN <=> Diphosphate + FAD (R00161, EC 2.7.7.2). Catalysed by riboflavin kinase / FMN adenylyltransferase: K529_003510.

Pimeloyl-ACP biosynthesis, BioC-BioH pathway, malonyl-ACP => pimeloyl-ACP (module M00572, partly present)
1) Malonyl-[acyl-carrier protein] <=> Malonyl-[acp] methyl ester. Reaction R09543. No gene is listed for this step.
2) Malonyl-[acp] methyl ester <=> 3-Ketoglutaryl-[acp] methyl ester. Malonyl-[acp] methyl ester + Malonyl-[acyl-carrier protein] <=> 3-Ketoglutaryl-[acp] methyl ester + CO2 + Acyl-carrier protein (R10115, EC 2.3.1.179, 2.3.1.41). Catalysed by 3-oxoacyl-[acyl-carrier-protein] synthase I: K529_018205; 3-oxoacyl-[acyl-carrier-protein] synthase II: K529_008115.
3) 3-Ketoglutaryl-[acp] methyl ester <=> 3-Hydroxyglutaryl-[acp] methyl ester. 3-Ketoglutaryl-[acp] methyl ester + NADPH + H+ <=> 3-Hydroxyglutaryl-[acp] methyl ester + NADP+ (R10116, EC 1.1.1.100). Catalysed by 3-oxoacyl-[acyl-carrier protein] reductase: K529_005155, K529_008130, K529_008360.
4) 3-Hydroxyglutaryl-[acp] methyl ester <=> Enoylglutaryl-[acp] methyl ester. 3-Hydroxyglutaryl-[acp] methyl ester <=> Enoylglutaryl-[acp] methyl ester + H2O (R10117, EC 4.2.1.59). Catalysed by 3-hydroxyacyl-[acyl-carrier-protein] dehydratase: K529_006545.
5) Enoylglutaryl-[acp] methyl ester <=> Glutaryl-[acp] methyl ester. Enoylglutaryl-[acp] methyl ester + NADPH + H+ <=> Glutaryl-[acp] methyl ester + NADP+ (R10118, EC 1.3.1.10). Catalysed by enoyl-[acyl-carrier protein] reductase I: K529_007645, K529_018210.
6) Glutaryl-[acp] methyl ester <=> 3-Ketopimeloyl-[acp] methyl ester. Glutaryl-[acp] methyl ester + Malonyl-[acyl-carrier protein] <=> 3-Ketopimeloyl-[acp] methyl ester + CO2 + Acyl-carrier protein (R10119, EC 2.3.1.179, 2.3.1.41). Catalysed by 3-oxoacyl-[acyl-carrier-protein] synthase I: K529_018205; 3-oxoacyl-[acyl-carrier-protein] synthase II: K529_008115.
7) 3-Ketopimeloyl-[acp] methyl ester <=> 3-Hydroxypimeloyl-[acp] methyl ester. 3-Ketopimeloyl-[acp] methyl ester + NADPH + H+ <=> 3-Hydroxypimeloyl-[acp] methyl ester + NADP+ (R10120, EC 1.1.1.100). Catalysed by 3-oxoacyl-[acyl-carrier protein] reductase: K529_005155, K529_008130, K529_008360.
8) 3-Hydroxypimeloyl-[acp] methyl ester <=> Enoylpimeloyl-[acp] methyl ester. 3-Hydroxypimeloyl-[acp] methyl ester <=> Enoylpimeloyl-[acp] methyl ester + H2O (R10121, EC 4.2.1.59). Catalysed by 3-hydroxyacyl-[acyl-carrier-protein] dehydratase: K529_006545.
9) Enoylpimeloyl-[acp] methyl ester <=> Pimeloyl-[acyl-carrier protein] methyl ester. Enoylpimeloyl-[acp] methyl ester + NADPH + H+ <=> Pimeloyl-[acyl-carrier protein] methyl ester + NADP+ (R10122, EC 1.3.1.10). Catalysed by enoyl-[acyl-carrier protein] reductase I: K529_007645, K529_018210.
10) Pimeloyl-[acyl-carrier protein] methyl ester <=> Pimeloyl-[acyl-carrier protein]. Reaction R09725. No gene is listed for this step.

Formaldehyde assimilation, serine pathway (module M00346, partly present)
1) Glycine <=> L-Serine. Reaction R00945 (glyA), as in step 1 of module M00140.
2) L-Serine <=> Hydroxypyruvate. L-Serine + Glyoxylate <=> Hydroxypyruvate + Glycine (R00588, EC 2.6.1.45). Catalysed by alanine-glyoxylate transaminase / serine-glyoxylate transaminase / serine-pyruvate transaminase: K529_004155.
3) Hydroxypyruvate <=> D-Glycerate. D-Glycerate + NAD+ <=> Hydroxypyruvate + NADH + H+ (R01388, EC 1.1.1.26). Catalysed by glyoxylate reductase: K529_002175.
4) D-Glycerate <=> 2-Phospho-D-glycerate. D-Glycerate + ATP <=> 2-Phospho-D-glycerate + ADP (R08572, EC 2.7.1.165). Catalysed by glycerate 2-kinase: K529_017795.
5) 2-Phospho-D-glycerate <=> Phosphoenolpyruvate. Reaction R00658 (eno), as in step 2 of module M00003.
6) Phosphoenolpyruvate <=> Oxaloacetate. Reaction R00345. No gene is listed for this step.
7) Oxaloacetate <=> (S)-Malate. Reaction R00342 (K529_020730), as in step 10 of module M00009.
8) (S)-Malate <=> L-Malyl-CoA. Reaction R01256. No gene is listed for this step.
9) L-Malyl-CoA <=> Glyoxylate. Reaction R00473 (K529_018960), as in step 10 of module M00373.
10) Glyoxylate <=> Glycine. Reaction R00588 (K529_004155), as in step 2 of module M00346.

Methionine biosynthesis, aspartate => homoserine => methionine (module M00017, partly present)
1) L-Aspartate <=> 4-Phospho-L-aspartate. Reaction R00480 (K529_004415, K529_010635), as in step 1 of module M00016.
2) 4-Phospho-L-aspartate <=> L-Aspartate 4-semialdehyde. Reaction R02291 (K529_017855), as in step 2 of module M00016.
3) L-Aspartate 4-semialdehyde <=> L-Homoserine. L-Homoserine + NAD+ <=> L-Aspartate 4-semialdehyde + NADH + H+ (R01773, EC 1.1.1.3). Catalysed by homoserine dehydrogenase: K529_003060. Alternatively: L-Homoserine + NADP+ <=> L-Aspartate 4-semialdehyde + NADPH + H+ (R01775, EC 1.1.1.3). Catalysed by homoserine dehydrogenase: K529_003060.
4) L-Homoserine <=> O-Succinyl-L-homoserine. Succinyl-CoA + L-Homoserine <=> CoA + O-Succinyl-L-homoserine (R01777, EC 2.3.1.46). Catalysed by homoserine O-succinyltransferase/O-acetyltransferase: K529_006670.
5) O-Succinyl-L-homoserine <=> L-Cystathionine. Reaction R03260. No gene is listed for this step.
6) From the product of step 3: L-Homoserine <=> O-Phospho-L-homoserine. Reaction R01771. No gene is listed for this step.
7) O-Phospho-L-homoserine <=> L-Cystathionine. Reaction R13363. No gene is listed for this step.
8) L-Cystathionine <=> L-Homocysteine. L-Cystathionine + H2O <=> L-Homocysteine + Ammonia + Pyruvate (R01286, EC 4.4.1.13). Catalysed by cysteine-S-conjugate beta-lyase: K529_012400.
9) L-Homocysteine <=> L-Methionine. 5-Methyltetrahydrofolate + L-Homocysteine <=> Tetrahydrofolate + L-Methionine (R00946, EC 2.1.1.13). Catalysed by 5-methyltetrahydrofolate--homocysteine methyltransferase: K529_006225, K529_007390, K529_020230, K529_020235.

De novo pyrimidine biosynthesis, glutamine (+ PRPP) => UMP (module M00051, partly present)
1) L-Glutamine <=> Carbamoyl phosphate. 2 ATP + L-Glutamine + HCO3- + H2O <=> 2 ADP + Orthophosphate + L-Glutamate + Carbamoyl phosphate (R00575, EC 6.3.5.5). Catalysed by carbamoyl-phosphate synthase large subunit: K529_010215; carbamoyl-phosphate synthase small subunit: K529_002405.
2) Carbamoyl phosphate <=> N-Carbamoyl-L-aspartate. Carbamoyl phosphate + L-Aspartate <=> Orthophosphate + N-Carbamoyl-L-aspartate (R01397, EC 2.1.3.2). Catalysed by aspartate carbamoyltransferase catalytic subunit: pyrB (K529_020400).
3) N-Carbamoyl-L-aspartate <=> (S)-Dihydroorotate. (S)-Dihydroorotate + H2O <=> N-Carbamoyl-L-aspartate (R01993, EC 3.5.2.3). Catalysed by dihydroorotase: K529_005305, K529_020390.
4) (S)-Dihydroorotate <=> Orotate. (S)-Dihydroorotate + Quinone <=> Orotate + Hydroquinone (R01868, EC 1.3.5.2). Catalysed by dihydroorotate dehydrogenase: K529_005825.
5) Orotate + 5-Phospho-alpha-D-ribose 1-diphosphate <=> Orotidine 5'-phosphate. Orotidine 5'-phosphate + Diphosphate <=> Orotate + 5-Phospho-alpha-D-ribose 1-diphosphate (R01870, EC 2.4.2.10). Catalysed by orotate phosphoribosyltransferase: K529_005300.
6) Orotidine 5'-phosphate <=> UMP. Orotidine 5'-phosphate <=> UMP + CO2 (R00965, EC 4.1.1.23). Catalysed by orotidine-5'-phosphate decarboxylase: K529_000720.

F420 biosynthesis, archaea (module M00378, partly present)
1) 5-Amino-6-(1-D-ribitylamino)uracil <=> 5-Amino-5-(4-hydroxybenzyl)-6-(D-ribitylimino)-5,6-dihydrouracil. 5-Amino-6-(1-D-ribitylamino)uracil + L-Tyrosine + S-Adenosyl-L-methionine <=> 5-Amino-5-(4-hydroxybenzyl)-6-(D-ribitylimino)-5,6-dihydrouracil + Iminoglycine + L-Methionine + 5'-Deoxyadenosine (R12161, EC 2.5.1.147). Catalysed by FO synthase: K529_001420, K529_001425.
2) 5-Amino-5-(4-hydroxybenzyl)-6-(D-ribitylimino)-5,6-dihydrouracil <=> 7,8-Didemethyl-8-hydroxy-5-deazariboflavin. 5-Amino-5-(4-hydroxybenzyl)-6-(D-ribitylimino)-5,6-dihydrouracil + S-Adenosyl-L-methionine <=> 7,8-Didemethyl-8-hydroxy-5-deazariboflavin + Ammonia + L-Methionine + 5'-Deoxyadenosine (R12162, EC 4.3.1.32). Catalysed by FO synthase: K529_001420, K529_001425.
3) New starting compound: (2S)-2-Phospholactate <=> (2S)-Lactyl-2-diphospho-5'-guanosine. (2S)-2-Phospholactate + GTP <=> (2S)-Lactyl-2-diphospho-5'-guanosine + Diphosphate (R09397, EC 2.7.7.68). Catalysed by 2-phospho-L-lactate/phosphoenolpyruvate guanylyltransferase: K529_001410.
4) (2S)-Lactyl-2-diphospho-5'-guanosine + 7,8-Didemethyl-8-hydroxy-5-deazariboflavin <=> Coenzyme F420-0. 7,8-Didemethyl-8-hydroxy-5-deazariboflavin + (2S)-Lactyl-2-diphospho-5'-guanosine <=> Coenzyme F420-0 + GMP (R09398, EC 2.7.8.28). Catalysed by LPPG:FO 2-phospho-L-lactate transferase: K529_001415.
5) Coenzyme F420-0 <=> Coenzyme F420-1. Coenzyme F420-0 + GTP + L-Glutamate <=> Coenzyme F420-1 + GDP + Orthophosphate (R09399, EC 6.3.2.31). Catalysed by coenzyme F420-0:L-glutamate ligase / coenzyme F420-1:gamma-L-glutamate ligase: K529_001405.
6) Coenzyme F420-1 <=> Coenzyme F420. Coenzyme F420-1 + GTP + L-Glutamate <=> Coenzyme F420 + GDP + Orthophosphate (R09400, EC 6.3.2.34). Catalysed by coenzyme F420-0:L-glutamate ligase / coenzyme F420-1:gamma-L-glutamate ligase: K529_001405.

NAD biosynthesis, tryptophan => quinolinate => NAD (module M00912, partly present)
1) L-Tryptophan <=> L-Formylkynurenine. L-Tryptophan + Oxygen <=> L-Formylkynurenine (R00678, EC 1.13.11.11). Catalysed by tryptophan 2,3-dioxygenase: K529_002730.
2) L-Formylkynurenine <=> L-Kynurenine. Reaction R01959. No gene is listed for this step.
3) L-Kynurenine <=> 3-Hydroxy-L-kynurenine. Reaction R01960. No gene is listed for this step.
4) 3-Hydroxy-L-kynurenine <=> 3-Hydroxyanthranilate. 3-Hydroxy-L-kynurenine + H2O <=> 3-Hydroxyanthranilate + L-Alanine (R02668, EC 3.7.1.3). Catalysed by kynureninase: K529_002735.
5) 3-Hydroxyanthranilate <=> 2-Amino-3-carboxymuconate semialdehyde. 3-Hydroxyanthranilate + Oxygen <=> 2-Amino-3-carboxymuconate semialdehyde (R02665, EC 1.13.11.6). Catalysed by 3-hydroxyanthranilate 3,4-dioxygenase: K529_015815.
6) 2-Amino-3-carboxymuconate semialdehyde <=> Quinolinate. Quinolinate + H2O <=> 2-Amino-3-carboxymuconate semialdehyde (R04293). Non-enzymatic.
7) Quinolinate <=> Nicotinate D-ribonucleotide. Reaction R03348 (K529_002620), as in step 3 of module M00115.
8) Nicotinate D-ribonucleotide <=> Deamino-NAD+. Reaction R03005 (K529_002565), as in step 4 of module M00115.
9) Deamino-NAD+ <=> NAD+. Reaction R00189 (K529_002455), as in step 5 of module M00115.

Tyrosine degradation, tyrosine => homogentisate (module M00044, partly present)
1) L-Tyrosine <=> 3-(4-Hydroxyphenyl)pyruvate. L-Tyrosine + 2-Oxoglutarate <=> 3-(4-Hydroxyphenyl)pyruvate + L-Glutamate (R00734, EC 2.6.1.1, 2.6.1.9). Catalysed by aspartate aminotransferase: K529_021255; aspartate aminotransferase: K529_012670; histidinol-phosphate aminotransferase: K529_003375, K529_004165.
2) 3-(4-Hydroxyphenyl)pyruvate <=> Homogentisate. 3-(4-Hydroxyphenyl)pyruvate + Oxygen <=> Homogentisate + CO2 (R02521, EC 1.13.11.27). Catalysed by 4-hydroxyphenylpyruvate dioxygenase: K529_010480.
3) Homogentisate <=> 4-Maleylacetoacetate. Homogentisate + Oxygen <=> 4-Maleylacetoacetate (R02519, EC 1.13.11.5). Catalysed by homogentisate 1,2-dioxygenase: K529_012600.
4) 4-Maleylacetoacetate <=> 4-Fumarylacetoacetate (R03181, EC 5.2.1.2). Catalysed by maleylacetoacetate isomerase: K529_012625.
5) 4-Fumarylacetoacetate <=> Acetoacetate + Fumarate. Acetoacetate + Fumarate <=> 4-Fumarylacetoacetate + H2O (R01364, EC 3.7.1.2). Catalysed by fumarylacetoacetase: K529_012605.

Ubiquinone biosynthesis, prokaryotes, chorismate (+ polyprenyl-PP) => ubiquinol (module M00117, partly present)
1) Chorismate <=> 4-Hydroxybenzoate. Reaction R01302. No gene is listed for this step.
2) 4-Hydroxybenzoate + all-trans-Polyprenyl diphosphate <=> 4-Hydroxy-3-polyprenylbenzoate. all-trans-Polyprenyl diphosphate + 4-Hydroxybenzoate <=> 4-Hydroxy-3-polyprenylbenzoate + Diphosphate (R05000, EC 2.5.1.39). Catalysed by 4-hydroxybenzoate polyprenyltransferase: ubiA (K529_020350).
3) 4-Hydroxy-3-polyprenylbenzoate <=> 2-Polyprenylphenol. Reaction R04985. No gene is listed for this step.
4) 2-Polyprenylphenol <=> 2-Polyprenyl-6-hydroxyphenol. Reaction R08768. No gene is listed for this step.
5) 2-Polyprenyl-6-hydroxyphenol <=> 2-Polyprenyl-6-methoxyphenol. 2-Polyprenyl-6-hydroxyphenol + S-Adenosyl-L-methionine <=> 2-Polyprenyl-6-methoxyphenol + S-Adenosyl-L-homocysteine (R08769, EC 2.1.1.222). Catalysed by 2-polyprenyl-6-hydroxyphenyl methylase / 3-demethylubiquinone-9 3-methyltransferase: K529_014795.
6) 2-Polyprenyl-6-methoxyphenol <=> 2-Methoxy-6-all-trans-polyprenyl-1,4-benzoquinol. 2-Polyprenyl-6-methoxyphenol + Oxygen <=> 2-Methoxy-6-all-trans-polyprenyl-1,4-benzoquinol + H2O (R12658, EC 1.14.13.-). Catalysed by 2-octaprenyl-6-methoxyphenol hydroxylase: K529_000340, K529_002380.
7) 2-Methoxy-6-all-trans-polyprenyl-1,4-benzoquinol <=> 5-Methoxy-2-methyl-3-(all-trans-polyprenyl)benzene-1,4-diol. S-Adenosyl-L-methionine + 2-Methoxy-6-all-trans-polyprenyl-1,4-benzoquinol <=> S-Adenosyl-L-homocysteine + 5-Methoxy-2-methyl-3-(all-trans-polyprenyl)benzene-1,4-diol (R09737, EC 2.1.1.201). Catalysed by demethylmenaquinone methyltransferase / 2-methoxy-6-polyprenyl-1,4-benzoquinol methylase: ubiE (K529_015410).
8) 5-Methoxy-2-methyl-3-(all-trans-polyprenyl)benzene-1,4-diol <=> 3-Demethylubiquinol. Reaction R12067. No gene is listed for this step.
9) 3-Demethylubiquinol <=> Ubiquinol. S-Adenosyl-L-methionine + 3-Demethylubiquinol <=> S-Adenosyl-L-homocysteine + Ubiquinol (R12657, EC 2.1.1.64). Catalysed by 2-polyprenyl-6-hydroxyphenyl methylase / 3-demethylubiquinone-9 3-methyltransferase: K529_014795.

Pyridoxal phosphate biosynthesis, erythrose-4P => pyridoxal-P (module M00124, partly present)
1) D-Erythrose 4-phosphate <=> 4-Phospho-D-erythronate. Reaction R01825. No gene is listed for this step.
2) 4-Phospho-D-erythronate <=> 2-Oxo-3-hydroxy-4-phosphobutanoate. Reaction R04210. No gene is listed for this step.
3) 2-Oxo-3-hydroxy-4-phosphobutanoate <=> O-Phospho-4-hydroxy-L-threonine. O-Phospho-4-hydroxy-L-threonine + 2-Oxoglutarate <=> 2-Oxo-3-hydroxy-4-phosphobutanoate + L-Glutamate (R05085, EC 2.6.1.52). Catalysed by phosphoserine aminotransferase: K529_015370.
4) O-Phospho-4-hydroxy-L-threonine <=> 2-Amino-3-oxo-4-phosphonooxybutyrate. O-Phospho-4-hydroxy-L-threonine + NAD+ <=> 2-Amino-3-oxo-4-phosphonooxybutyrate + NADH + H+ (R05681, EC 1.1.1.262). Catalysed by 4-hydroxythreonine-4-phosphate dehydrogenase: K529_008670, K529_014355.
5) 2-Amino-3-oxo-4-phosphonooxybutyrate <=> 3-Amino-2-oxopropyl phosphate. 2-Amino-3-oxo-4-phosphonooxybutyrate <=> 3-Amino-2-oxopropyl phosphate + CO2 (R07406, EC 1.1.1.262). Catalysed by 4-hydroxythreonine-4-phosphate dehydrogenase: K529_008670, K529_014355.
6) 3-Amino-2-oxopropyl phosphate <=> Pyridoxine phosphate. 3-Amino-2-oxopropyl phosphate + 1-Deoxy-D-xylulose 5-phosphate <=> Pyridoxine phosphate + Orthophosphate + 2 H2O (R05838, EC 2.6.99.2). Catalysed by pyridoxine 5-phosphate synthase: K529_012310.
7) Pyridoxine phosphate <=> Pyridoxal phosphate. Pyridoxine phosphate + Oxygen <=> Hydrogen peroxide + Pyridoxal phosphate (R00278, EC 1.4.3.5). Catalysed by pyridoxamine 5'-phosphate oxidase: K529_007640.

Betaine degradation, bacteria, betaine => pyruvate (module M00975, partly present)
1) Betaine <=> N,N-Dimethylglycine. Reaction R13016. No gene is listed for this step.
2) N,N-Dimethylglycine <=> Sarcosine. N,N-Dimethylglycine + Tetrahydrofolate + Electron-transferring flavoprotein <=> Sarcosine + 5,10-Methylenetetrahydrofolate + Reduced electron-transferring flavoprotein (R01565, EC 1.5.8.4). Catalysed by dimethylglycine dehydrogenase: K529_002195, K529_003550, K529_006445.
3) Sarcosine <=> Glycine. Sarcosine + H2O + Oxygen <=> Glycine + Formaldehyde + Hydrogen peroxide (R00610, EC 1.5.3.1). Catalysed by sarcosine oxidase, subunit alpha: K529_008540; sarcosine oxidase, subunit beta: K529_008555; sarcosine oxidase, subunit delta: K529_008545; sarcosine oxidase, subunit gamma: K529_008535. Alternatively: Sarcosine + Tetrahydrofolate + Oxygen <=> Glycine + 5,10-Methylenetetrahydrofolate + Hydrogen peroxide (R12967, EC 1.5.3.24). Catalysed by sarcosine oxidase, subunit alpha: K529_008540; sarcosine oxidase, subunit beta: K529_008555; sarcosine oxidase, subunit delta: K529_008545; sarcosine oxidase, subunit gamma: K529_008535.
4) Glycine <=> L-Serine. Reaction R00945 (glyA), as in step 1 of module M00140.
5) L-Serine <=> Pyruvate. L-Serine <=> Pyruvate + Ammonia (R00220, EC 4.3.1.17, 4.3.1.19). Catalysed by L-serine dehydratase: K529_004260; threonine dehydratase: K529_014690, K529_015330, K529_016960.

Thiamine biosynthesis, prokaryotes, AIR (+ DXP/glycine) => TMP/TPP (module M00895, partly present)
1) Sulfur-carrier protein <=> Adenylyl-[sulfur-carrier protein]. Reaction R07459. No gene is listed for this step.
2) Adenylyl-[sulfur-carrier protein] <=> Thiocarboxy-[sulfur-carrier protein]. Reaction R07461. No gene is listed for this step.
